Pathway: Oxidative phosphorylation - Enterobacter sp. SGAir0187
KEGG pathway lni00190
Organism: Enterobacter sp. SGAir0187 (Prokaryotes > Bacteria > Enterobacteria > Enterobacter)
Derived from the reference map by orthology, which does not show that the pathway is active here.
Class: Metabolism > Energy metabolism

[Reactions]
* Succinate + Quinone => Fumarate + Hydroquinone. Quinone + Succinate <=> Hydroquinone + Fumarate (R02164, EC 1.3.5.1). Catalysed by succinate dehydrogenase flavoprotein subunit: CWR52_05860; succinate dehydrogenase iron-sulfur subunit: CWR52_05855; succinate dehydrogenase cytochrome b subunit: CWR52_05870; succinate dehydrogenase membrane anchor subunit: CWR52_05865; succinate dehydrogenase flavoprotein subunit: CWR52_10495; succinate dehydrogenase iron-sulfur subunit: CWR52_10500; succinate dehydrogenase subunit C: frdC (CWR52_10505); succinate dehydrogenase subunit D: frdD (CWR52_10510).
* Ubiquinone + NADH + H+ => Ubiquinol + NAD+. Ubiquinone + NADH + H+ + 4 H+ <=> Ubiquinol + NAD+ + 4 H+ (R11945, EC 7.1.1.2). Catalysed by NADH-quinone oxidoreductase subunit A: CWR52_19545; NADH-quinone oxidoreductase subunit B: CWR52_19550; NADH-quinone oxidoreductase subunit E: nuoE (CWR52_19560); NADH-quinone oxidoreductase subunit F: nuoF (CWR52_19565); NADH-quinone oxidoreductase subunit G: nuoG (CWR52_19570); NADH-quinone oxidoreductase subunit H: nuoH (CWR52_19575); NADH-quinone oxidoreductase subunit I: nuoI (CWR52_19580); NADH-quinone oxidoreductase subunit J: CWR52_19585; NADH-quinone oxidoreductase subunit K: nuoK (CWR52_19590); NADH-quinone oxidoreductase subunit L: CWR52_19595; NADH-quinone oxidoreductase subunit M: CWR52_19600; NADH-quinone oxidoreductase subunit N: nuoN (CWR52_19605); NADH-quinone oxidoreductase subunit C/D: CWR52_19555.

[Other genes on the map]
* CWR52_03580: NAD(P)/FAD-dependent oxidoreductase [K03885; EC 1.6.5.9]
* CWR52_07295: protoheme IX farnesyltransferase [K02257; EC 2.5.1.141]
* CWR52_07290: cytochrome o ubiquinol oxidase subunit IV [K02300]
* CWR52_07285: cytochrome o ubiquinol oxidase subunit III [K02299]
* CWR52_07280: cytochrome o ubiquinol oxidase subunit I [K02298; EC 7.1.1.3]
* CWR52_07275: cytochrome o ubiquinol oxidase subunit II [K02297; EC 7.1.1.3]
* CWR52_00220: cytochrome ubiquinol oxidase subunit I [K00425; EC 7.1.1.7]
* CWR52_01375: cytochrome ubiquinol oxidase subunit I [K00425; EC 7.1.1.7]
* cydA (CWR52_05815): cytochrome bd-I ubiquinol oxidase subunit CydA [K00425; EC 7.1.1.7]
* cydB (CWR52_00215): cytochrome d ubiquinol oxidase subunit II [K00426; EC 7.1.1.7]
* cydB (CWR52_01380): cytochrome d ubiquinol oxidase subunit II [K00426; EC 7.1.1.7]
* CWR52_05810: cytochrome d ubiquinol oxidase subunit II [K00426; EC 7.1.1.7]
* cydX (CWR52_05805): cytochrome bd-I oxidase subunit CydX [K00424; EC 7.1.1.7]
* atpA (CWR52_12600): F0F1 ATP synthase subunit alpha [K02111; EC 7.1.2.2, 7.2.2.1]
* atpD (CWR52_12590): F0F1 ATP synthase subunit beta [K02112; EC 7.1.2.2, 7.2.2.1]
* CWR52_12595: F0F1 ATP synthase subunit gamma [K02115]
* CWR52_12605: F0F1 ATP synthase subunit delta [K02113]
* CWR52_12585: F0F1 ATP synthase subunit epsilon [K02114]
* CWR52_12620: F0F1 ATP synthase subunit A [K02108]
* CWR52_12610: ATP synthase subunit B [K02109]
* CWR52_12615: ATP synthase subunit C [K02110]
* CWR52_09945: inorganic diphosphatase [K01507; EC 3.6.1.1]
* ppk1 (CWR52_18715): polyphosphate kinase 1 [K00937; EC 2.7.4.1]
* ppk2 (CWR52_00650): polyphosphate kinase 2 [K22468; EC 2.7.4.34]

[Modules complete in this genome]
* Fumarate reductase, prokaryotes (M00150)
* Cytochrome bd ubiquinol oxidase (M00153)
* NADH:quinone oxidoreductase, prokaryotes (M00144)
* Succinate dehydrogenase, prokaryotes (M00149)
* Cytochrome o ubiquinol oxidase (M00417)
* F-type ATPase, prokaryotes and chloroplasts (M00157)
